One subsystem of Path2Models BMID000000142654, a genome-scale metabolic model of Wolbachia endosymbiont of Drosophila simulans wNo: 16 reactions and 24 genes.
The model assigns no subsystems; reactions are grouped by the KEGG pathway of their KEGG reaction, so a group may be only a fragment of its pathway. Arrows are two-way because the pipeline did not curate directions.

- ADP + phosphate + succinyl-CoA(5-) <-> CoA + succinate(2-) + ATP in the intracellular. Succinate:CoA ligase (ADP-forming) (EC 6.2.1.4, 6.2.1.5), encoded by wNo_05660 or wNo_05670.
- H(+) + succinate(2-) + FAD <-> H(+) + FADH2 + fumarate(2-) in the intracellular. Succinate:(acceptor) oxidoreductase (EC 1.3.5.1, 1.3.99.1), encoded by wNo_02290 or wNo_02820 or wNo_06260 or wNo_06270.
- H2O + fumarate(2-) <-> (S)-malate in the intracellular. (S)-malate hydro-lyase (fumarate-forming) (EC 4.2.1.2), encoded by wNo_11170.
- H(+) + NADH(2-) + oxaloacetate <-> NAD(+) + (S)-malate in the intracellular. (S)-malate:NAD+ oxidoreductase (EC 1.1.1.299, 1.1.1.37, 1.1.1.38), encoded by wNo_07420.
- succinyl-CoA(5-) + (S)-malate <-> (S)-malyl-CoA + succinate(2-) in the intracellular. succinyl-CoA:malate CoA-transferase (EC 2.8.3.-), encoded by wNo_05660 or wNo_05670.
- H2O + cis-aconitate(3-) <-> isocitrate(3-) in the intracellular. isocitrate hydro-lyase (cis-aconitate-forming) (EC 4.2.1.3), encoded by wNo_06470.
- CO(2) + 2-oxoglutarate + NADPH <-> NADP(+) + isocitrate(3-) in the intracellular. Isocitrate:NADP+ oxidoreductase (decarboxylating) (EC 1.1.1.42), encoded by wNo_02520.
- (6R)-5,10-methylenetetrahydrofolate + NADP(+) <-> (6R)-5,10-methenyltetrahydrofolate + NADPH in the intracellular. 5,10-methylenetetrahydrofolate:NADP+ oxidoreductase (EC 1.5.1.5), encoded by wNo_04040.
- H2O + (6R)-5,10-methenyltetrahydrofolate <-> H(+) + 10-formyltetrahydrofolate(2-) in the intracellular. 5,10-Methenyltetrahydrofolate 5-hydrolase (decyclizing) (EC 3.5.4.9, 6.3.4.3), encoded by wNo_04040.
- ATP + formate + (6S)-5,6,7,8-tetrahydrofolate <-> 10-formyltetrahydrofolate(2-) + ADP + phosphate in the intracellular. Formate:tetrahydrofolate ligase (ADP-forming) (EC 3.5.4.9, 6.3.4.3), encoded by wNo_01700 or wNo_02490.
- H2O + cis-aconitate(3-) <-> citrate in the intracellular. citrate hydro-lyase (cis-aconitate-forming) (EC 4.2.1.3, 4.2.1.4), encoded by wNo_06470.
- CoA + citrate + ATP <-> acetyl-CoA(4-) + oxaloacetate + ADP + phosphate in the intracellular. acetyl-CoA:oxaloacetate C-acetyltransferase [(pro-S)-carboxymethyl-forming, ADP-phosphorylating] (EC 2.3.3.8, 4.1.3.6), encoded by wNo_06790.
- H(+) + CO(2) + reduced ferredoxin + acetyl-CoA(4-) <-> CoA + oxidized ferredoxin + pyruvate in the intracellular. pyruvate:ferredoxin 2-oxidoreductase (CoA-acetylating) (EC 1.2.7.-, 1.2.7.1), encoded by wNo_00330 or wNo_00360 or wNo_04520 or wNo_05260 or wNo_10880.
- 2 H(+) + CO(2) + 2 reduced ferredoxin + succinyl-CoA(5-) <-> CoA + 2 oxidized ferredoxin + 2-oxoglutarate in the intracellular. 2-oxoglutarate:ferredoxin oxidoreductase (decarboxylating) (EC 1.2.7.3), encoded by wNo_00330 or wNo_00930 or wNo_01850 or wNo_05260.
- pyruvate + ATP + phosphate <-> H(+) + diphosphate(3-) + AMP + phosphoenolpyruvate in the intracellular. ATP:pyruvate,phosphate phosphotransferase (EC 2.7.9.1), encoded by wNo_08570.
- H(+) + (S)-methylmalonyl-CoA(5-) + ADP + phosphate <-> ATP + bicarbonate + propionyl-CoA(4-) in the intracellular. Propanoyl-CoA:carbon-dioxide ligase (ADP-forming) (EC 6.4.1.3), encoded by wNo_03140 or wNo_05310.

Subsystem: Carbon fixation pathways in prokaryotes